L-valine degradation II in an organism or community that the file does not name
Subsystem of filtered-Reactions.tbl (DriesClose/Validation-PaRMMoSaHN), a genome-scale metabolic model of an organism or community that the file does not name. It holds 21 reactions and 8 genes.

- NAD + Ethanol <=> H+ + NADH + Acetaldehyde in the cytosol. Ethanol:NAD+ oxidoreductase (EC 1.1.1.1), encoded by KMAKEL_11665.
- NAD + Glycerol <=> H+ + NADH + D-Glyceraldehyde in the cytosol. Glycerol:NAD+ oxidoreductase (EC 1.1.1.1), encoded by KMAKEL_02950 or KMAKEL_11665 or KMAKEL_13125.
- 2-Oxoglutarate + L-Leucine <=> L-Glutamate + 4MOP in the cytosol. L-Leucine:2-oxoglutarate aminotransferase (EC 2.6.1.42), encoded by KMAKEL_03075.
- 2-Oxoglutarate + L-Valine <=> L-Glutamate + 3-Methyl-2-oxobutanoate in the cytosol. L-Valine:2-oxoglutarate aminotransferase (EC 2.6.1.42), encoded by KMAKEL_03075.
- 2-Oxoglutarate + L-Isoleucine <=> L-Glutamate + 3MOP in the cytosol. L-Isoleucine:2-oxoglutarate aminotransferase (EC 2.6.1.42), encoded by KMAKEL_03075.
- H+ + 3MOP => CO2 + 2-Methylbutanal in the cytosol. (3S)-3-Methyl-2-oxopentanoate carboxy-lyase (EC 4.1.1.72), no gene assigned.
- NAD + Retinol <=> H+ + NADH + Retinal in the cytosol. Retinol:NAD+ oxidoreductase (EC 1.1.1.1), encoded by KMAKEL_11665.
- H+ + NADH + Propanal <=> NAD + Optal in the cytosol. Propane-1,3-diol:NAD+ 1-oxidoreductase (EC 1.1.1.1), encoded by KMAKEL_07150 or KMAKEL_11665 or KMAKEL_13690 or KMAKEL_18435 or KMAKEL_18440.
- NAD + 2-phenylethanol <=> H+ + NADH + alpha-Tolualdehyde in the cytosol. Phenylethylalcohol:NAD+ oxidoreductase (EC 1.1.1.1), encoded by KMAKEL_11665.
- NAD + Tyrosol <=> H+ + NADH + 4-Hydroxyphenylacetaldehyde in the cytosol. 4-Hydroxyphenylethanol:NAD+ oxidoreductase (EC 1.1.1.1), encoded by KMAKEL_11665.
- NAD + 5beta-Cholestane-3alpha,7alpha,26-triol <=> H+ + NADH + 3alpha,7alpha-Dihydroxy-5beta-cholestan-26-al in the cytosol. rxn03282 (EC 1.1.1.1), encoded by KMAKEL_11665.
- NAD + 3,4-Dihydroxyphenylethyleneglycol <=> H+ + NADH + 3,4-Dihydroxymandelaldehyde in the cytosol. 3,4-Dihydroxyphenylethyleneglycol:NAD+ oxidoreductase (EC 1.1.1.1), encoded by KMAKEL_11665.
- NAD + Isoamyl alcohol <=> H+ + NADH + 3-Methylbutanal in the cytosol. 3-Methylbutanol:NAD(P) oxidoreductase (EC 1.1.1.1), encoded by KMAKEL_11665.
- NAD + 1-Naphthalenemethanol <=> H+ + NADH + 1-Naphthaldehyde in the cytosol. 1-hydroxymethylnaphthalene:NAD+ oxidoreductase (EC 1.1.1.1), encoded by KMAKEL_11665.
- NAD + (2-Naphthyl)methanol <=> H+ + NADH + 2-Naphthaldehyde in the cytosol. (2-naphthyl)methanol:NAD+ oxidoreductase (EC 1.1.1.1), encoded by KMAKEL_11665.
- H+ + NADH + Chloral hydrate => H2O + NAD + Trichloroethanol in the cytosol. Trichloroethanol:NAD+ oxidoreductase (EC 1.1.1.1), encoded by KMAKEL_11665.
- H+ + NADH + Aldophosphamide <=> NAD + Alcophosphamide in the cytosol. alcophosphamide:NAD+ oxidoreductase (EC 1.1.1.1), encoded by KMAKEL_11665.
- NAD + 2-Phenyl-1,3-propanediol monocarbamate <=> H+ + NADH + 3-Carbamoyl-2-phenylpropionaldehyde in the cytosol. 2-phenyl-1,3-propanediol monocarbamate:NAD+ oxidoreductase (EC 1.1.1.1), encoded by KMAKEL_11665.
- NAD + 4-Hydroxy-5-phenyltetrahydro-1,3-oxazin-2-one <=> H+ + NADH + 5-Phenyl-1,3-oxazinane-2,4-dione in the cytosol. 4-hydroxy-5-phenyltetrahydro-1,3-oxazin-2-one:NAD+ oxidoreductase (EC 1.1.1.1), encoded by KMAKEL_11665.
- NAD + trans-3-Chloro-2-propene-1-ol <=> H+ + NADH + 3-Chloroallyl aldehyde in the cytosol. trans-3-Chloro-2-propene-1-ol:NAD+ oxidoreductase (EC 1.1.1.1), encoded by KMAKEL_11665.
- NAD + cis-3-Chloro-2-propene-1-ol <=> H+ + NADH + cis-3-Chloroallyl aldehyde in the cytosol. cis-3-Chloro-2-propene-1-ol:NAD+ oxidoreductase (EC 1.1.1.1), encoded by KMAKEL_11665.

Genes: KMAKEL_11665, KMAKEL_02950, KMAKEL_13125, KMAKEL_03075, KMAKEL_07150, KMAKEL_13690, KMAKEL_18435, KMAKEL_18440